Path2Models BMID000000140714: Lipoic acid metabolism
Organism: Pseudomonas syringae pv. syringae (strain B728a)
4 reactions and 2 genes.
The model assigns no subsystems; reactions are grouped by the KEGG pathway of their KEGG reaction, so a group may be only a fragment of its pathway. Arrows are two-way because the pipeline did not curate directions.

1. protein N6-(octanoyl)lysine:sulfur sulfurtransferase (MNXR60506_i), EC 2.8.1.8
   2 5'-deoxyadenosine + 2 L-methionine zwitterion + a [lipoyl-carrier protein] N6-lipoyl-L-lysine <-> 2 S-adenosyl-L-methionine + Protein N6-(octanoyl)lysine + 2 a sulfur acceptor  (intracellular)
   Genes: Psyr_4358

2. octanoyl-[acp]:protein N6-octanoyltransferase (MNXR48828_i), EC 2.3.1.181
   apoprotein + octanoyl-[acyl-carrier protein] <-> Protein N6-(octanoyl)lysine + holo-[acyl-carrier protein]  (intracellular)
   Genes: Psyr_4359

3. lipoyl-[acp]:protein N6-lipoyltransferase (MNXR60508_i), EC 2.3.1.181
   holo-[acyl-carrier protein] + a [lipoyl-carrier protein] N6-lipoyl-L-lysine <-> Lipoyl-[acp] + apoprotein  (intracellular)
   Genes: Psyr_4359

4. octanoyl-[acp]:sulfur sulfurtransferase (MNXR60507_i), EC 2.8.1.8
   2 5'-deoxyadenosine + 2 L-methionine zwitterion + Lipoyl-[acp] <-> 2 S-adenosyl-L-methionine + 2 a sulfur acceptor + octanoyl-[acyl-carrier protein]  (intracellular)
   Genes: Psyr_4358